ectocyc_23_juillet_correct_with_REVERSE (sthiele/pyasp): melatonin degradation I
Organism: an organism or community that the file does not name
4 reactions.
The model file names no subsystems; reactions are grouped by the subsystem or pathway that their identifiers have in BiGG, VMH, KEGG or MetaCyc, so a group may be only a fragment of its pathway.

- melatonin: C13H16N2O2 + a reduced flavoprotein: + oxygen: O2 <=> N-acetyl-serotonin: C12H14N2O2 + an oxidized flavoprotein: + formaldehyde: CH2O + H2O: H2O in the CCO-CYTOSOL. melatonin O-demethylase, no gene assigned.
- N-acetyl-serotonin: C12H14N2O2 + phosphoadenosine-5+-phosphosulfate: C10H11N5O13P2S <=> N-acetyl-serotonin sulfate: C12H14N2O5S + adenosine 3+,5+-bisphosphate: C10H11N5O10P2 in the CCO-CYTOSOL. N-acetylserotonin sulfotransferase, no gene assigned.
- 6-hydroxymelatonin: C13H16N2O3 + phosphoadenosine-5+-phosphosulfate: C10H11N5O13P2S <=> 6-sulfatoxymelatonin: C13H16N2O6S + adenosine 3+,5+-bisphosphate: C10H11N5O10P2 in the CCO-CYTOSOL. 6-hydroxymelatonin sulfotransferase, no gene assigned.
- melatonin: C13H16N2O2 + a reduced flavoprotein: + oxygen: O2 <=> 6-hydroxymelatonin: C13H16N2O3 + an oxidized flavoprotein: + H2O: H2O in the CCO-CYTOSOL. melatonin 6-hydroxylase, no gene assigned.